Cardiolipin Biosynthesis CL(12:0/16:1(9Z)/18:1(9Z)/22:1(9Z)) (SMP0006681, PW007479)

Organism: Saccharomyces cerevisiae
Category: Metabolic

Summary
The biosynthesis of cardiolipin (CL) begins in the endoplasmic reticulum. Glycerone phosphate interacts with an NADPH resulting in the release of NADP and glycerol 3-phosphate. Glycerol 3-phosphate reacts with glycerol-3-phosphate O-acyltransferase resulting in the release of 1-acyl-sn-glycerol 3-phosphate (lysophosphatidic acid or LysoPA). The resulting compound reacts with an acyl-CoA via lysophosphatidate acyltransferase, resulting in the release of a phosphatidic acid (PA or 1,2-diacyl-sn-glycerol 3-phosphate). Phosphatidic acid is transported to the mitochondrial outer membrane. Once in, it gets transported into the mitochondrial inner membrane. The phosphatidic acid reacts with cytidine triphosphate through a phosphatidate cytidyltransferase resulting in the release of a CDP-diacylglycerol (CDP-DG). The resulting compound reacts with a glycerol 3-phosphate through a CDP-diacylglycerol-glycerol-3-phosphate 3-phosphatidyltransferase resulting in the release of cytidine monophosphate and phosphatidylglycerophosphate (PGP). PGP reacts with phosphatidylglycerophosphatase GEP4 resulting in the release of phosphatidylglycerol (PG). PG reacts with a CDP-DG through a cardiolipin synthase resulting in the release of CL and cytidine monophosphate. Cardiolipin remodelling begins with the removal of an acyl chain to form 1-monolysocardiolipin (1-MLCL) via the lipase Cld1p. This is followed by the enzyme Taz1p transferring an acyl chain from a phospholipid (e.g. phosphatidylcholine) to reform cardiolipin.

Reactions
1. Hydrogen Ion + Glycerone phosphate + NADPH => NADP + Glycerol 3-phosphate
2. (2E)-Hexadecenoyl-CoA + Glycerol 3-phosphate => Coenzyme A + 1-palmitoylglycerol 3-phosphate; enzyme: Glycerol-3-phosphate O-acyltransferase (GPT2, SCT1)
3. Palmityl-CoA + 1-palmitoylglycerol 3-phosphate => Coenzyme A + PA(12:0/16:1(9Z)); enzyme: oleoyl-CoA: lysophosphatidate acyltransferase (LOA1, ALE1, TGL4, SLC1, TGL5)
4. Transport: PA(12:0/16:1(9Z)) [Endoplasmic Reticulum] => PA(12:0/16:1(9Z)) [Mitochondrial Outer Membrane]; transporter: ERMES COMPLEX (MMM1, MDM12, MDM10, MDM34)
5. Transport: PA(12:0/16:1(9Z)) [Mitochondrial Outer Membrane] => PA(12:0/16:1(9Z)) [Inner Membrane]; transporter: Ups1/Mdm35p heterodimer (UPS1, MDM35)
6. PA(12:0/16:1(9Z)) + Cytidine triphosphate + Hydrogen Ion => CDP-DG(12:0/16:1(9Z)) + Pyrophosphate; enzyme: Phosphatidate cytidylyltransferase (CDS1, TAM41); EC 2.7.7.41
7. CDP-DG(12:0/16:1(9Z)) + Glycerol 3-phosphate => Cytidine monophosphate + PGP(16:0/16:0) + Hydrogen Ion; enzyme: CDP-diacylglycerol--glycerol-3-phosphate 3-phosphatidyltransferase (PGS1); EC 2.7.8.5
8. Water + PGP(16:0/16:0) => PG(16:0/16:0) + Phosphate; enzyme: Phosphatidylglycerophosphatase GEP4, mitochondrial (GEP4); EC 3.1.3.27
9. CDP-DG(18:1(9Z)/22:1(9Z)) + PG(16:0/16:0) => Cytidine monophosphate + Hydrogen Ion + CL(12:0/16:1(9Z)/18:1(9Z)/22:1(9Z)); enzyme: Cardiolipin synthase (CMP-forming) (CRD1); EC 2.7.8.41
10. CL(12:0/16:1(9Z)/18:1(9Z)/22:1(9Z)) => CL(12:0/16:1(9Z)/18:1(9Z)/22:1(9Z)) (the change is not specified)
11. CL(12:0/16:1(9Z)/18:1(9Z)/22:1(9Z)) => 1-MLCL(0:0/12:0/16:1(9Z)/18:1(9Z)); enzyme: lipase Cldp1 (CENPK1137D_3078)
12. 1-MLCL(0:0/12:0/16:1(9Z)/18:1(9Z)) => 2-MLCL(12:0/16:1(9Z)/18:1(9Z)/0:0)
13. 2-MLCL(12:0/16:1(9Z)/18:1(9Z)/0:0) => 2-MLCL(12:0/16:1(9Z)/18:1(9Z)/0:0) (the change is not specified)
14. 2-MLCL(12:0/16:1(9Z)/18:1(9Z)/0:0) => CL(12:0/16:1(9Z)/18:1(9Z)/22:1(9Z)); enzyme: transacylase Taz1p (CENPK1137D_1833)

Proteins
Glycerol-3-phosphate O-acyltransferase 2 (GPT2, P36148); Glycerol-3-phosphate O-acyltransferase 1 (SCT1, P32784); acyl-CoA:lyso-phospholipid acyltransferase (ALE1, Q08548); Probable 1-acyl-sn-glycerol-3-phosphate acyltransferase (SLC1, P33333); Lipase 4 (TGL4, P36165); Lysophosphatidic acid:oleoyl-CoA acyltransferase 1 (LOA1, Q06508); Lipase 5 (TGL5, Q12043); CDP-diacylglycerol--glycerol-3-phosphate 3-phosphatidyltransferase (PGS1, P25578); Phosphatidate cytidylyltransferase, mitochondrial (TAM41, P53230); Phosphatidylglycerophosphatase GEP4, mitochondrial (GEP4, P38812); Protein UPS1, mitochondrial (UPS1, Q05776); Mitochondrial distribution and morphology protein 34 (MDM34, P53083); Phosphatidate cytidylyltransferase (CDS1, P38221); Mitochondrial distribution and morphology protein 35 (MDM35, O60200); Maintenance of mitochondrial morphology protein 1 (MMM1, P41800); Mitochondrial distribution and morphology protein 10 (MDM10, P18409); Mitochondrial distribution and morphology protein 12 (MDM12, Q92328); Cardiolipin synthase (CMP-forming) (CRD1, Q07560); lipase Cldp1 (CENPK1137D_3078, N1P9W4); transacylase Taz1p (CENPK1137D_1833, N1NWI7)

Metabolites
(2E)-Hexadecenoyl-CoA; 1-MLCL(0:0/12:0/16:1(9Z)/18:1(9Z)); 1-palmitoylglycerol 3-phosphate; 2-MLCL(12:0/16:1(9Z)/18:1(9Z)/0:0); CDP-DG(12:0/16:1(9Z)); CDP-DG(18:1(9Z)/22:1(9Z)); CL(12:0/16:1(9Z)/18:1(9Z)/22:1(9Z)); Coenzyme A; Cytidine monophosphate; Cytidine triphosphate; Glycerol 3-phosphate; Glycerone phosphate; Hydrogen Ion; NADP; NADPH; PA(12:0/16:1(9Z)); PG(16:0/16:0); PGP(16:0/16:0); Palmityl-CoA; Phosphate; Pyrophosphate; Water